Reactions with no subsystem in an organism or community that the file does not name (part 12 of 12)
Subsystem of pairedModel_B2R09_Kbase.sbml_6B07_Kbase (ashi198/FBA_analysis), a genome-scale metabolic model of an organism or community that the file does not name. It holds 1919 reactions.

1751. ATP L homoserine O phosphotransferase
   ATP + L Homoserine -> H plus + ADP + O Phospho L homoserine  (cytosol_0)
   Note: PROTEIN_ASSOCIATION:6B07.fsa_assembly.RAST.CDS.1671

1752. O phospho L homoserine phosphate lyase adding waterL threonine forming
   H2O + O Phospho L homoserine -> Phosphate + L Threonine  (cytosol_0)
   Note: PROTEIN_ASSOCIATION:6B07.fsa_assembly.RAST.CDS.1672

1753. D Galactonate hydro lyase
   D Galactonate -> H2O + 2 Dehydro 3 deoxy D galactonate  (cytosol_0)
   Note: PROTEIN_ASSOCIATION:(6B07.fsa_assembly.RAST.CDS.555 or 6B07.fsa_assembly.RAST.CDS.1983)

1754. ATP 2 dehydro 3 deoxy galactonokinase
   ATP + 2 Dehydro 3 deoxy D galactonate -> H plus + ADP + 2 Dehydro 3 deoxy D galactonate 6 phosphate  (cytosol_0)
   Note: PROTEIN_ASSOCIATION:6B07.fsa_assembly.RAST.CDS.1990

1755. R04336
   L 2 Amino 6 oxopimelate -> H plus + H2O + tetrahydrodipicolinate  (cytosol_0)
   Note: PROTEIN_ASSOCIATION:Unknown

1756. D Galacturonate aldose ketose isomerase
   D Galacturonate <-> D Tagaturonate  (cytosol_0)
   Note: PROTEIN_ASSOCIATION:6B07.fsa_assembly.RAST.CDS.2029

1757. D Galacturonate aldose ketose isomerase
   galacturonate <-> D Tagaturonate  (cytosol_0)
   Note: PROTEIN_ASSOCIATION:6B07.fsa_assembly.RAST.CDS.2029

1758. 15 methyl 3 hydroxy hexa decanoyl ACP hydro lyase
   15 methyl 3 hydroxy hexa decanoyl ACP <-> H2O + 15 methyl trans hexa dec 2 enoyl ACP  (cytosol_0)
   Note: PROTEIN_ASSOCIATION:(6B07.fsa_assembly.RAST.CDS.1087 or 6B07.fsa_assembly.RAST.CDS.786)

1759. FACOAL170anteiso
   CoA + ATP + fa12 -> PPi + AMP + fa12coa  (cytosol_0)
   Note: PROTEIN_ASSOCIATION:(6B07.fsa_assembly.RAST.CDS.1310 or 6B07.fsa_assembly.RAST.CDS.1285)

1760. 2 Hydroxy 6 oxonona 2 4 diene 1 9 dioate succinylhydrolase
   H2O + 2 Hydroxy 6 oxonona 2 4 diene 1 9 dioate -> H plus + Succinate + Oxopent 4 enoate  (cytosol_0)
   Note: PROTEIN_ASSOCIATION:6B07.fsa_assembly.RAST.CDS.122

1761. carotenoid beta end group lyase decyclizing
   Lycopene <-> gamma Carotene  (cytosol_0)
   Note: PROTEIN_ASSOCIATION:6B07.fsa_assembly.RAST.CDS.2731

1762. polyphosphate kinase
   ATP + Phosphate <-> PPi + ADP  (cytosol_0)
   Note: PROTEIN_ASSOCIATION:(6B07.fsa_assembly.RAST.CDS.3909 or 6B07.fsa_assembly.RAST.CDS.1099)

1763. Succinate semialdehyde NAD plus oxidoreductase
   NAD + H2O + 4 Oxobutanoate -> 2 H plus + NADH + Succinate  (cytosol_0)
   Note: PROTEIN_ASSOCIATION:(6B07.fsa_assembly.RAST.CDS.3058 or 6B07.fsa_assembly.RAST.CDS.962)

1764. ATP D ribose 5 phosphotransferase
   ATP + D Ribose -> H plus + ADP + ribose 5 phosphate  (cytosol_0)
   Note: PROTEIN_ASSOCIATION:6B07.fsa_assembly.RAST.CDS.3149

1765. hydrogen peroxide hydrogen peroxide oxidoreductase
   2 H2O + O2 -> 2 H2O2  (cytosol_0)
   Note: PROTEIN_ASSOCIATION:(6B07.fsa_assembly.RAST.CDS.2973 or 6B07.fsa_assembly.RAST.CDS.948 or 6B07.fsa_assembly.RAST.CDS.879)

1766. Imidazole acetaldehyde NAD plus oxidoreductase
   NAD + H2O + Imidazole acetaldehyde -> 2 H plus + NADH + 4 Imidazoleacetate  (cytosol_0)
   Note: PROTEIN_ASSOCIATION:6B07.fsa_assembly.RAST.CDS.2057

1767. isohexadecanoyl Diacylglycerol kinase
   ATP + 1 2 Diisohexadecanoyl sn glycerol -> ADP + 1 2 diisohexadecanoyl sn glycerol 3 phosphate  (cytosol_0)
   Note: PROTEIN_ASSOCIATION:6B07.fsa_assembly.RAST.CDS.515

1768. diacylglycerol kinase n C18 0
   ATP + 1 2 Diacyl sn glycerol dioctadecanoyl -> ADP + 1 2 dioctadecanoyl sn glycerol 3 phosphate  (cytosol_0)
   Note: PROTEIN_ASSOCIATION:6B07.fsa_assembly.RAST.CDS.515

1769. Carbon dioxide ammonia ligase ADP forming carbamate phosphorylating
   2 ATP + CO2 + H2O + NH3 -> 3 H plus + 2 ADP + Phosphate + Carbamoylphosphate  (cytosol_0)
   Note: PROTEIN_ASSOCIATION:6B07.fsa_assembly.RAST.CDS.3848

1770. fatty acid CoA ligase hexadecenoate peroxisomal
   CoA + ATP + hexadecenoate -> PPi + AMP + Hexadecenoyl CoA  (cytosol_0)
   Note: PROTEIN_ASSOCIATION:(6B07.fsa_assembly.RAST.CDS.1310 or 6B07.fsa_assembly.RAST.CDS.1285)

1771. RXN0 382c
   ATP + 1 Deoxy D xylulose -> H plus + ADP + 1 deoxy D xylulose5 phosphate  (cytosol_0)
   Note: PROTEIN_ASSOCIATION:6B07.fsa_assembly.RAST.CDS.1530

1772. R06789
   H2O + 2 Hydroxy 6 ketononatrienedioate -> H plus + Fumarate + Oxopent 4 enoate  (cytosol_0)
   Note: PROTEIN_ASSOCIATION:6B07.fsa_assembly.RAST.CDS.122

1773. 2 3 Dihydroxy 3 methylpentanoate hydro lyase
   2 3 Dihydroxy 3 methylvalerate -> H2O + 3MOP  (cytosol_0)
   Note: PROTEIN_ASSOCIATION:6B07.fsa_assembly.RAST.CDS.536

1774. S 3 Hydroxyisobutyryl CoA hydro lyase
   H2O + Methacrylyl CoA <-> S 3 Hydroxyisobutyryl CoA  (cytosol_0)
   Note: PROTEIN_ASSOCIATION:(6B07.fsa_assembly.RAST.CDS.972 or 6B07.fsa_assembly.RAST.CDS.2794)

1775. 2 5 dioxopentanoate NADP plus 5 oxidoreductase
   NADP + H2O + 2 5 Dioxopentanoate -> 2 H plus + NADPH + 2 Oxoglutarate  (cytosol_0)
   Note: PROTEIN_ASSOCIATION:6B07.fsa_assembly.RAST.CDS.1745

1776. 2S 3S 3 Hydroxy 2 methylbutanoyl CoA hydro liase
   2 methyl 3 hydroxy butyryl CoA <-> H2O + Tiglyl CoA  (cytosol_0)
   Note: PROTEIN_ASSOCIATION:(6B07.fsa_assembly.RAST.CDS.2794 or 6B07.fsa_assembly.RAST.CDS.972)

1777. O phospho L serine phosphohydrolase
   H2O + phosphoserine -> L Serine + Phosphate  (cytosol_0)
   Note: PROTEIN_ASSOCIATION:6B07.fsa_assembly.RAST.CDS.1244

1778. isoheptadecanoyl Diacylglycerol kinase
   ATP + 1 2 Diisoheptadecanoyl sn glycerol <-> ADP + 1 2 diisoheptadecanoyl sn glycerol 3 phosphate  (cytosol_0)
   Note: PROTEIN_ASSOCIATION:6B07.fsa_assembly.RAST.CDS.515

1779. 3 hydroxyacyl acyl carrier protein dehydratase n C18 0
   R 3 Hydroxyoctadecanoyl acyl carrierprotein <-> H2O + trans octadec 2 enoyl acyl carrier protein  (cytosol_0)
   Note: PROTEIN_ASSOCIATION:(6B07.fsa_assembly.RAST.CDS.1087 or 6B07.fsa_assembly.RAST.CDS.786)

1780. 10 methyl 3 hydroxy dodecanoyl ACP hydro lyase
   10 methyl 3 hydroxy dodecanoyl ACP <-> H2O + 10 methyl trans dodec 2 enoyl ACP  (cytosol_0)
   Note: PROTEIN_ASSOCIATION:(6B07.fsa_assembly.RAST.CDS.786 or 6B07.fsa_assembly.RAST.CDS.1087)

1781. ATP sulfate adenylyltransferase
   ATP + Sulfate -> PPi + APS  (cytosol_0)
   Note: PROTEIN_ASSOCIATION:(6B07.fsa_assembly.RAST.CDS.69 or 6B07.fsa_assembly.RAST.CDS.70)

1782. 3R 3 Hydroxybutanoyl acyl carrier protein hydro lyase
   D 3 Hydroxyhexanoyl acp <-> H2O + 2E Hexenoyl acp  (cytosol_0)
   Note: PROTEIN_ASSOCIATION:(6B07.fsa_assembly.RAST.CDS.1087 or 6B07.fsa_assembly.RAST.CDS.786)

1783. sucrose glucohydrolase
   H2O + Sucrose -> D Glucose + D Fructose  (cytosol_0)
   Note: PROTEIN_ASSOCIATION:6B07.fsa_assembly.RAST.CDS.2799

1784. Propionyladenylate CoA propionyltransferase
   CoA + Propionyladenylate -> H plus + AMP + Propionyl CoA  (cytosol_0)
   Note: PROTEIN_ASSOCIATION:6B07.fsa_assembly.RAST.CDS.255

1785. propanoyl CoA phosphate propanoyltransferase
   Phosphate + Propionyl CoA <-> CoA + Propionyl phosphate  (cytosol_0)
   Note: PROTEIN_ASSOCIATION:6B07.fsa_assembly.RAST.CDS.1550

1786. Propanoyl CoA carbon dioxide ligase ADP forming
   ATP + H2CO3 + Propionyl CoA -> H plus + ADP + Phosphate + D methylmalonyl CoA  (cytosol_0)
   Note: PROTEIN_ASSOCIATION:6B07.fsa_assembly.RAST.CDS.2705

1787. R06063
   H2O + 5 Hydroxyisourate -> H plus + CO2 + R Allantoin  (cytosol_0)
   Note: PROTEIN_ASSOCIATION:Unknown

1788. Palmitate CoA ligase AMP forming
   CoA + ATP + Palmitate -> PPi + H plus + AMP + Palmitoyl CoA  (cytosol_0)
   Note: PROTEIN_ASSOCIATION:(6B07.fsa_assembly.RAST.CDS.1310 or 6B07.fsa_assembly.RAST.CDS.1285)

1789. anteisopentadecanoyl Diacylglycerol kinase
   ATP + 1 2 Dianteisopentadecanoyl sn glycerol <-> ADP + 1 2 dianteisopentadecanoyl sn glycerol 3 phosphate  (cytosol_0)
   Note: PROTEIN_ASSOCIATION:6B07.fsa_assembly.RAST.CDS.515

1790. ATP GTP 3 diphosphotransferase
   ATP + GTP -> 2 H plus + AMP + Guanosine 5 triphosphate 3 diphosphate  (cytosol_0)
   Note: PROTEIN_ASSOCIATION:6B07.fsa_assembly.RAST.CDS.212

1791. sn Glycero 3 phosphoethanolamine glycerophosphohydrolase
   H2O + Glycerophosphoethanolamine -> H plus + Glycerol 3 phosphate + Aminoethanol  (cytosol_0)
   Note: PROTEIN_ASSOCIATION:6B07.fsa_assembly.RAST.CDS.3425

1792. ethanolamine ammonia lyase acetaldehyde forming
   Aminoethanol -> NH3 + Acetaldehyde  (cytosol_0)
   Note: PROTEIN_ASSOCIATION:(6B07.fsa_assembly.RAST.CDS.2174 or 6B07.fsa_assembly.RAST.CDS.2173)

1793. Acetaldehyde NAD plus oxidoreductase
   NAD + H2O + Acetaldehyde -> 2 H plus + NADH + Acetate  (cytosol_0)
   Note: PROTEIN_ASSOCIATION:6B07.fsa_assembly.RAST.CDS.2057

1794. Acetaldehyde NADP plus oxidoreductase
   NADP + H2O + Acetaldehyde -> 2 H plus + NADPH + Acetate  (cytosol_0)
   Note: PROTEIN_ASSOCIATION:6B07.fsa_assembly.RAST.CDS.3197

1795. ATP diphosphate lyase cyclizing 3 5 cyclic AMP forming
   ATP -> PPi + H plus + cAMP  (cytosol_0)
   Note: PROTEIN_ASSOCIATION:(6B07.fsa_assembly.RAST.CDS.600 or 6B07.fsa_assembly.RAST.CDS.1404 or 6B07.fsa_assembly.RAST.CDS.1400 or 6B07.fsa_assembly.RAST.CDS.2682)

1796. O Phospho 4 hydroxy L threonine phospho lyase adding water
   H2O + 4 Phosphonooxy threonine -> Phosphate + 4 Hydroxy L threonine  (cytosol_0)
   Note: PROTEIN_ASSOCIATION:6B07.fsa_assembly.RAST.CDS.1672

1797. D altronate hydro lyase 2 dehydro 3 deoxy D gluconate forming
   D Altronate -> H2O + 2 keto 3 deoxygluconate  (cytosol_0)
   Note: PROTEIN_ASSOCIATION:6B07.fsa_assembly.RAST.CDS.1606

1798. ATP 2 dehydro 3 deoxy D gluconate 6 phosphotransferase
   ATP + 2 keto 3 deoxygluconate -> H plus + ADP + 2 Keto 3 deoxy 6 phosphogluconate  (cytosol_0)
   Note: PROTEIN_ASSOCIATION:(6B07.fsa_assembly.RAST.CDS.1128 or 6B07.fsa_assembly.RAST.CDS.3593 or 6B07.fsa_assembly.RAST.CDS.556)

1799. 2 dehydro 3 deoxy D gluconate 6 phosphate D glyceraldehyde 3 phosphate lyase
   2 Keto 3 deoxy 6 phosphogluconate -> Pyruvate + Glyceraldehyde3 phosphate  (cytosol_0)
   Note: PROTEIN_ASSOCIATION:(6B07.fsa_assembly.RAST.CDS.1989 or 6B07.fsa_assembly.RAST.CDS.557 or 6B07.fsa_assembly.RAST.CDS.3591)

1800. Thiamin hydrolase
   H2O + Thiamin -> H plus + Toxopyrimidine + 4 Methyl 5 2 hydroxyethyl thiazole  (cytosol_0)
   Note: PROTEIN_ASSOCIATION:6B07.fsa_assembly.RAST.CDS.872

1801. ATP 4 methyl 5 2 hydroxyethyl thiazole 2 phosphotransferase
   ATP + 4 Methyl 5 2 hydroxyethyl thiazole -> H plus + ADP + 4 Methyl 5 2 phosphoethyl thiazole  (cytosol_0)
   Note: PROTEIN_ASSOCIATION:6B07.fsa_assembly.RAST.CDS.874

1802. ATP pantothenate 4 phosphotransferase
   ATP + N Pantothenoylcysteine -> H plus + ADP + R 4 Phosphopantothenoyl L cysteine  (cytosol_0)
   Note: PROTEIN_ASSOCIATION:6B07.fsa_assembly.RAST.CDS.3474

1803. 3 Methylcrotonoyl CoA carbon dioxide ligase ADP forming
   ATP + H2CO3 + Dimethylacryloyl CoA -> H plus + ADP + Phosphate + 3 Methylglutaconyl CoA  (cytosol_0)
   Note: PROTEIN_ASSOCIATION:6B07.fsa_assembly.RAST.CDS.410

1804. FACOAL140ISO
   CoA + ATP + fa1 -> PPi + AMP + fa1coa  (cytosol_0)
   Note: PROTEIN_ASSOCIATION:(6B07.fsa_assembly.RAST.CDS.1285 or 6B07.fsa_assembly.RAST.CDS.1310)

1805. S hydroxymethylglutathione synthase
   GSH + Formaldehyde <-> S Hydroxymethylglutathione  (cytosol_0)
   Note: PROTEIN_ASSOCIATION:Unknown

1806. cellobiose glucohydrolase
   H2O + CELB -> 2 D Glucose  (cytosol_0)
   Note: PROTEIN_ASSOCIATION:(6B07.fsa_assembly.RAST.CDS.2003 or 6B07.fsa_assembly.RAST.CDS.3614 or 6B07.fsa_assembly.RAST.CDS.2517)

1807. 3R 3 Hydroxybutanoyl acyl carrier protein hydro lyase
   D 3 Hydroxydodecanoyl acp <-> H2O + 2E Dodecenoyl acp  (cytosol_0)
   Note: PROTEIN_ASSOCIATION:(6B07.fsa_assembly.RAST.CDS.1087 or 6B07.fsa_assembly.RAST.CDS.786)

1808. ATP cobIalamin Co beta adenosyltransferase
   ATP + Cbl -> Triphosphate + Calomide  (cytosol_0)
   Note: PROTEIN_ASSOCIATION:6B07.fsa_assembly.RAST.CDS.1785

1809. chitobiose N acetylglucosaminohydrolase
   H2O + Chitobiose -> 2 N Acetyl D glucosamine  (cytosol_0)
   Note: PROTEIN_ASSOCIATION:(6B07.fsa_assembly.RAST.CDS.260 or 6B07.fsa_assembly.RAST.CDS.2528)

1810. 4 Aminobutyraldehyde NAD plus oxidoreductase
   NADP + H2O + 4 Aminobutanal -> 2 H plus + NADPH + GABA  (cytosol_0)
   Note: PROTEIN_ASSOCIATION:6B07.fsa_assembly.RAST.CDS.2057

1811. FACOAL170ISO
   CoA + ATP + fa11 -> PPi + AMP + fa11coa  (cytosol_0)
   Note: PROTEIN_ASSOCIATION:(6B07.fsa_assembly.RAST.CDS.1310 or 6B07.fsa_assembly.RAST.CDS.1285)

1812. GTP phosphohydrolase
   H2O + GTP -> H plus + Phosphate + GDP  (cytosol_0)
   Note: PROTEIN_ASSOCIATION:6B07.fsa_assembly.RAST.CDS.90

1813. 4 methyl 3 hydroxy hexanoyl ACP hydro lyase
   4 methyl 3 hydroxy hexanoyl ACP <-> H2O + 4 methyl trans hex 2 enoyl ACP  (cytosol_0)
   Note: PROTEIN_ASSOCIATION:(6B07.fsa_assembly.RAST.CDS.1087 or 6B07.fsa_assembly.RAST.CDS.786)

1814. 4 aminobutanal NAD plus 1 oxidoreductase
   NAD + H2O + 4 Aminobutanal -> 2 H plus + NADH + GABA  (cytosol_0)
   Note: PROTEIN_ASSOCIATION:6B07.fsa_assembly.RAST.CDS.2057

1815. FACOAL150ISO
   CoA + ATP + fa3 -> PPi + AMP + fa3coa  (cytosol_0)
   Note: PROTEIN_ASSOCIATION:(6B07.fsa_assembly.RAST.CDS.1310 or 6B07.fsa_assembly.RAST.CDS.1285)

1816. D serine ammonia lyase
   D Serine -> NH3 + Pyruvate  (cytosol_0)
   Note: PROTEIN_ASSOCIATION:6B07.fsa_assembly.RAST.CDS.3295

1817. GTP diphosphohydrolase diphosphate forming
   H2O + GTP -> PPi + 2 H plus + GMP  (cytosol_0)
   Note: PROTEIN_ASSOCIATION:6B07.fsa_assembly.RAST.CDS.1814

1818. 3R 3 Hydroxypalmitoyl acyl carrier protein hydro lyase
   R 3 hydroxypalmitoyl acyl carrierprotein <-> H2O + 2E Hexadecenoyl acp  (cytosol_0)
   Note: PROTEIN_ASSOCIATION:(6B07.fsa_assembly.RAST.CDS.1087 or 6B07.fsa_assembly.RAST.CDS.786)

1819. murein D D endopeptidase murein4px4px4p periplasm
   H2O + three disacharide linked murein units tetrapeptide crosslinked tetrapeptide A2pm D ala tetrapeptide corsslinked tetrapeptide A2pm D ala middle of chain <-> three disacharide linked murein units tetrapeptide crosslinked tetrapeptide A2pm D ala one uncrosslinked tetrapaptide middle of chain  (cytosol_0)
   Note: PROTEIN_ASSOCIATION:(6B07.fsa_assembly.RAST.CDS.1421 or 6B07.fsa_assembly.RAST.CDS.1041 or 6B07.fsa_assembly.RAST.CDS.3677)

1820. diacylglycerol kinase n C12 0
   ATP + 1 2 Diacyl sn glycerol didodecanoyl -> ADP + 1 2 didodecanoyl sn glycerol 3 phosphate  (cytosol_0)
   Note: PROTEIN_ASSOCIATION:6B07.fsa_assembly.RAST.CDS.515

1821. R05551
   H2O + Acrylamide -> NH3 + Acrylate  (cytosol_0)
   Note: PROTEIN_ASSOCIATION:6B07.fsa_assembly.RAST.CDS.3250

1822. ATP diphosphohydrolase diphosphate forming
   ATP + H2O -> PPi + 2 H plus + AMP  (cytosol_0)
   Note: PROTEIN_ASSOCIATION:6B07.fsa_assembly.RAST.CDS.1814

1823. D mannonate hydro lyase
   D Mannonate -> H2O + 2 keto 3 deoxygluconate  (cytosol_0)
   Note: PROTEIN_ASSOCIATION:6B07.fsa_assembly.RAST.CDS.2013

1824. ATP pantothenate 4 phosphotransferase
   ATP + Pantetheine -> H plus + ADP + Phosphopantetheine  (cytosol_0)
   Note: PROTEIN_ASSOCIATION:6B07.fsa_assembly.RAST.CDS.3474

1825. R06064
   H2O + 5 Hydroxyisourate -> H plus + CO2 + Allantoin  (cytosol_0)
   Note: PROTEIN_ASSOCIATION:Unknown

1826. ATP dIDP phosphotransferase
   ATP + dIDP <-> ADP + dITP  (cytosol_0)
   Note: PROTEIN_ASSOCIATION:6B07.fsa_assembly.RAST.CDS.233

1827. 2 Deoxyinosine 5 triphosphate pyrophosphohydrolase
   H2O + dITP -> PPi + 2 H plus + dIMP  (cytosol_0)
   Note: PROTEIN_ASSOCIATION:6B07.fsa_assembly.RAST.CDS.1249

1828. 4 Nitrophenyl phosphate phosphohydrolase
   H2O + 4 Nitrophenyl phosphate -> Phosphate + PNP  (cytosol_0)
   Note: PROTEIN_ASSOCIATION:(6B07.fsa_assembly.RAST.CDS.2287 or 6B07.fsa_assembly.RAST.CDS.2171 or 6B07.fsa_assembly.RAST.CDS.31)

1829. S dihydroorotate quinone oxidoreductase
   Ubiquinone 8 + S Dihydroorotate -> Ubiquinol 8 + Orotate  (cytosol_0)
   Note: PROTEIN_ASSOCIATION:6B07.fsa_assembly.RAST.CDS.1866

1830. 3 hydroxyacyl acyl carrier protein dehydratase n C14 1
   R 3 hydroxy cis myristol 7 eoyl acyl carrier protein <-> H2O + trans 3 cis 7 myristoleoyl acyl carrier protein  (cytosol_0)
   Note: PROTEIN_ASSOCIATION:(6B07.fsa_assembly.RAST.CDS.786 or 6B07.fsa_assembly.RAST.CDS.1087)

1831. Nomega Nomega dimethyl L arginine dimethylamidohydrolase
   H2O + NG NG Dimethyl L arginine -> Citrulline + CH32NH  (cytosol_0)
   Note: PROTEIN_ASSOCIATION:6B07.fsa_assembly.RAST.CDS.2219

1832. Acetamide amidohydrolase
   H2O + Acetamide -> NH3 + Acetate  (cytosol_0)
   Note: PROTEIN_ASSOCIATION:6B07.fsa_assembly.RAST.CDS.3250

1833. GTP 8 9 hydrolase
   H2O + GTP -> Formamidopyrimidine nucleoside triphosphate  (cytosol_0)
   Note: PROTEIN_ASSOCIATION:(6B07.fsa_assembly.RAST.CDS.2054 or 6B07.fsa_assembly.RAST.CDS.1010 or 6B07.fsa_assembly.RAST.CDS.742)

1834. Indole 3 acetamide amidohydrolase
   H2O + Indole 3 acetamide -> NH3 + Indoleacetate  (cytosol_0)
   Note: PROTEIN_ASSOCIATION:6B07.fsa_assembly.RAST.CDS.3250

1835. RXN0 5228c
   L alanine D glutamate <-> L alanine L glutamate  (cytosol_0)
   Note: PROTEIN_ASSOCIATION:6B07.fsa_assembly.RAST.CDS.2088

1836. D mannose 6 phosphate 1 6 phosphomutase
   D mannose 6 phosphate <-> D Mannose1 phosphate  (cytosol_0)
   Note: PROTEIN_ASSOCIATION:6B07.fsa_assembly.RAST.CDS.1117

1837. GTP alpha D mannose 1 phosphate guanylyltransferase
   GTP + D Mannose1 phosphate -> PPi + GDP mannose  (cytosol_0)
   Note: PROTEIN_ASSOCIATION:6B07.fsa_assembly.RAST.CDS.27

1838. GDP D mannose 1 phosphate guanylyltransferase
   GDP + D Mannose1 phosphate -> GDP mannose + Phosphate  (cytosol_0)
   Note: PROTEIN_ASSOCIATION:6B07.fsa_assembly.RAST.CDS.27

1839. isotetradecanoyl Diacylglycerol kinase
   ATP + 1 2 Diisotetradecanoyl sn glycerol <-> ADP + 1 2 diisotetradecanoyl sn glycerol 3 phosphate  (cytosol_0)
   Note: PROTEIN_ASSOCIATION:6B07.fsa_assembly.RAST.CDS.515

1840. fatty acid CoA ligase octadecenoate
   CoA + ATP + octadecenoate -> PPi + AMP + Octadecenoyl CoA  (cytosol_0)
   Note: PROTEIN_ASSOCIATION:(6B07.fsa_assembly.RAST.CDS.1310 or 6B07.fsa_assembly.RAST.CDS.1285)

1841. diacylglycerol kinase n C14 0
   ATP + 1 2 Diacyl sn glycerol ditetradecanoyl -> ADP + 1 2 ditetradecanoyl sn glycerol 3 phosphate  (cytosol_0)
   Note: PROTEIN_ASSOCIATION:6B07.fsa_assembly.RAST.CDS.515

1842. ATP UDP phosphotransferase
   ATP + UDP <-> ADP + UTP  (cytosol_0)
   Note: PROTEIN_ASSOCIATION:6B07.fsa_assembly.RAST.CDS.233

1843. Uridine triphosphate pyrophosphohydrolase
   H2O + UTP -> PPi + 2 H plus + UMP  (cytosol_0)
   Note: PROTEIN_ASSOCIATION:6B07.fsa_assembly.RAST.CDS.1814

1844. UTP ammonia ligase ADP forming
   ATP + NH3 + UTP -> 2 H plus + ADP + Phosphate + CTP  (cytosol_0)
   Note: PROTEIN_ASSOCIATION:6B07.fsa_assembly.RAST.CDS.3848

1845. acyl coenzyme A ligase
   CoA + ATP + Myristic acid -> PPi + H plus + AMP + Myristoyl CoA  (cytosol_0)
   Note: PROTEIN_ASSOCIATION:(6B07.fsa_assembly.RAST.CDS.1285 or 6B07.fsa_assembly.RAST.CDS.1310)

1846. 4 phosphonooxythreonine NAD oxidoreductase
   NAD + 4 Phosphonooxy threonine -> NADH + CO2 + 3 Amino 2 oxopropyl phosphate  (cytosol_0)
   Note: PROTEIN_ASSOCIATION:6B07.fsa_assembly.RAST.CDS.3081

1847. diacylglycerol kinase n C16 1
   ATP + 1 2 Diacyl sn glycerol dihexadec 9 enoyl -> ADP + 1 2 dihexadec 9 enoyl sn glycerol 3 phosphate  (cytosol_0)
   Note: PROTEIN_ASSOCIATION:6B07.fsa_assembly.RAST.CDS.515

1848. adenylyltransferase and sulfurtransferase MOCS3
   PPi + Carboxyadenylated MPT synthases -> ATP + MPT Synthases  (cytosol_0)
   Note: PROTEIN_ASSOCIATION:6B07.fsa_assembly.RAST.CDS.221

1849. 2 2 carboxy 4 methylthiazol 5 ylethyl phosphate isomerase
   2 2R 5Z 2 Carboxy 4 methylthiazol 52H ylideneethyl phosphate -> 2 2 Carboxy 4 methylthiazol 5 ylethyl phosphate  (cytosol_0)
   Note: PROTEIN_ASSOCIATION:6B07.fsa_assembly.RAST.CDS.1033

1850. RXN 8243c
   H2O2 + 2 Oxo 6 aminocaproate -> CO2 + H2O + 5 Aminopentanoate  (cytosol_0)
   Note: PROTEIN_ASSOCIATION:Unknown

1851. RXN0 5298c
   alpha L fucopyranose <-> beta L fucopyranose  (cytosol_0)
   Note: PROTEIN_ASSOCIATION:6B07.fsa_assembly.RAST.CDS.1229

1852. enterobactin FeIII binding spontaneous
   fe3 + Enterobactin -> Fe enterochlin  (extracellular space)
   Note: PROTEIN_ASSOCIATION:Unknown

1853. 3R 3 Hydroxybutanoyl acyl carrier protein hydro lyase
   R 3 Hydroxydecanoyl acyl carrier protein -> H plus + H2O + 2E Decenoyl acp  (cytosol_0)
   Note: PROTEIN_ASSOCIATION:Unknown

1854. D glycero beta D manno heptose 7 phosphate aldose ketose isomerase
   Sedoheptulose7 phosphate -> D Glycero D manno heptose7 phosphate  (cytosol_0)
   Note: PROTEIN_ASSOCIATION:Unknown

1855. ATP D glycero beta D manno heptose 7 phosphate 1 phosphotransferase
   ATP + D Glycero D manno heptose7 phosphate -> H plus + ADP + D Glycero D manno heptose1 7 bisphosphate  (cytosol_0)
   Note: PROTEIN_ASSOCIATION:Unknown

1856. D glycero beta D manno heptose 1 7 bisphosphate 7 phosphohydrolase
   H2O + D Glycero D manno heptose1 7 bisphosphate -> Phosphate + D Glycero D manno heptose1 phosphate  (cytosol_0)
   Note: PROTEIN_ASSOCIATION:Unknown

1857. ATP D glycero beta D manno heptose 1 phosphate adenylyltransferase
   ATP + D Glycero D manno heptose1 phosphate -> PPi + ADP D glycero D manno heptose  (cytosol_0)
   Note: PROTEIN_ASSOCIATION:Unknown

1858. ADP D glycero D manno heptose 6 epimerase
   ADP D glycero D manno heptose -> ADP L glycero D manno heptose  (cytosol_0)
   Note: PROTEIN_ASSOCIATION:Unknown

1859. ATP 3 phospho D glycerate 1 phosphotransferase
   ATP + 3 Phosphoglycerate <-> ADP + 1 3 Bisphospho D glycerate  (cytosol_0)
   Note: PROTEIN_ASSOCIATION:B2R09.fsa_assembly.RAST.CDS.1818

1860. 2 Phospho D glycerate 2 3 phosphomutase
   2 Phospho D glycerate <-> 3 Phosphoglycerate  (cytosol_0)
   Note: PROTEIN_ASSOCIATION:B2R09.fsa_assembly.RAST.CDS.1369

1861. 6 Phospho D glucono 1 5 lactone lactonohydrolase
   H2O + 6 phospho D glucono 1 5 lactone -> H plus + 6 Phospho D gluconate  (cytosol_0)
   Note: PROTEIN_ASSOCIATION:B2R09.fsa_assembly.RAST.CDS.3172

1862. 6 phospho D gluconate NADP plus 2 oxidoreductase decarboxylating
   NADP + 6 Phospho D gluconate -> CO2 + NADPH + D Ribulose5 phosphate  (cytosol_0)
   Note: PROTEIN_ASSOCIATION:(B2R09.fsa_assembly.RAST.CDS.612 or B2R09.fsa_assembly.RAST.CDS.612)

1863. RXN 3341c
   NAD + 6 Phospho D gluconate -> NADH + CO2 + D Ribulose5 phosphate  (cytosol_0)
   Note: PROTEIN_ASSOCIATION:B2R09.fsa_assembly.RAST.CDS.612

1864. D glucose 6 phosphate NADP plus 1 oxidoreductase
   NADP + D glucose 6 phosphate -> H plus + NADPH + 6 phospho D glucono 1 5 lactone  (cytosol_0)
   Note: PROTEIN_ASSOCIATION:B2R09.fsa_assembly.RAST.CDS.3171

1865. porphobilinogen 4 2 carboxyethyl 3 carboxymethylpyrrol 2 ylmethyltransferase hydrolysing
   H2O + 4 Porphobilinogen -> 4 NH3 + Hydroxymethylbilane  (cytosol_0)
   Note: PROTEIN_ASSOCIATION:B2R09.fsa_assembly.RAST.CDS.651

1866. Hydroxymethylbilane hydro lyasecyclizing
   Hydroxymethylbilane <-> H2O + UroporphyrinogenIII  (cytosol_0)
   Note: PROTEIN_ASSOCIATION:B2R09.fsa_assembly.RAST.CDS.1835

1867. 2 Amino 4 hydroxy 6 erythro 1 2 3 trihydroxypropyl dihydropteridine triphosphate hydrolase
   2 5 Diamino 6 5 triphosphoryl 3 4 trihydroxy 2 oxopentyl amino 4 oxopyrimidine -> H2O + 7 8 Dihydroneopterin 3 triphosphate  (cytosol_0)
   Note: PROTEIN_ASSOCIATION:B2R09.fsa_assembly.RAST.CDS.1827

1868. 2 Deoxyguanosine 5 monophosphate phosphohydrolase
   H2O + dGMP -> Phosphate + Deoxyguanosine  (cytosol_0)
   Note: PROTEIN_ASSOCIATION:(B2R09.fsa_assembly.RAST.CDS.3297 or (B2R09.fsa_assembly.RAST.CDS.2907 or B2R09.fsa_assembly.RAST.CDS.3455))

1869. lactate oxidation
   Ubiquinone 8 + L Lactate -> Ubiquinol 8 + Pyruvate  (cytosol_0)
   Note: PROTEIN_ASSOCIATION:(B2R09.fsa_assembly.RAST.CDS.2011 or B2R09.fsa_assembly.RAST.CDS.2391 or B2R09.fsa_assembly.RAST.CDS.3083)

1870. 1 5 phospho D ribosyl AMP 1 6 hydrolase
   H2O + Phosphoribosyl AMP <-> phosphoribosylformiminoaicar phosphate  (cytosol_0)
   Note: PROTEIN_ASSOCIATION:B2R09.fsa_assembly.RAST.CDS.3459

1871. 2 5 Diaminopyrimidine nucleoside triphosphate mutase
   2 5 Diaminopyrimidine nucleoside triphosphate <-> 2 5 Diamino 6 5 triphosphoryl 3 4 trihydroxy 2 oxopentyl amino 4 oxopyrimidine  (cytosol_0)
   Note: PROTEIN_ASSOCIATION:B2R09.fsa_assembly.RAST.CDS.1827

1872. hydroxypyruvate aldose ketose isomerase
   Hydroxypyruvate <-> Tartronate semialdehyde  (cytosol_0)
   Note: PROTEIN_ASSOCIATION:B2R09.fsa_assembly.RAST.CDS.2106

1873. 5 Formyltetrahydrofolate cyclo ligase ADP forming
   ATP + 5 Formyltetrahydrofolate -> ADP + Phosphate + 5 10 Methenyltetrahydrofolate  (cytosol_0)
   Note: PROTEIN_ASSOCIATION:(B2R09.fsa_assembly.RAST.CDS.2976 or B2R09.fsa_assembly.RAST.CDS.1303)

1874. L histidinal NAD plus oxidoreductase
   NAD + H2O + L Histidinal -> 2 H plus + NADH + L Histidine  (cytosol_0)
   Note: PROTEIN_ASSOCIATION:B2R09.fsa_assembly.RAST.CDS.1396

1875. ATP R glycerate 2 phosphotransferase
   ATP + Glycerate -> H plus + ADP + 2 Phospho D glycerate  (cytosol_0)
   Note: PROTEIN_ASSOCIATION:B2R09.fsa_assembly.RAST.CDS.849

1876. hydrogenobyrinic acid a c diamide cobalt cobalt ligase ADP forming
   ATP + H2O + Hydrogenobyrinate diamide + Co2 plus -> 2 H plus + ADP + Phosphate + CobIIyrinate diamide  (cytosol_0)
   Note: PROTEIN_ASSOCIATION:(B2R09.fsa_assembly.RAST.CDS.2939 or B2R09.fsa_assembly.RAST.CDS.2937 or B2R09.fsa_assembly.RAST.CDS.2255)

1877. Palmitate CoA ligase AMP forming
   ATP + CoA + Palmitate -> PPi + H plus + AMP + Palmitoyl CoA  (cytosol_0)
   Note: PROTEIN_ASSOCIATION:(B2R09.fsa_assembly.RAST.CDS.966 or B2R09.fsa_assembly.RAST.CDS.725 or B2R09.fsa_assembly.RAST.CDS.1961 or B2R09.fsa_assembly.RAST.CDS.802 or B2R09.fsa_assembly.RAST.CDS.1749)

1878. Phosphoribosyl ATP pyrophosphohydrolase
   H2O + Phosphoribosyl ATP -> PPi + 2 H plus + Phosphoribosyl AMP  (cytosol_0)
   Note: PROTEIN_ASSOCIATION:B2R09.fsa_assembly.RAST.CDS.2207

1879. O acetyl L homoserine hydrogen sulfide S 3 amino 3 carboxypropyltransferase
   H2S + O Acetyl L homoserine -> Acetate + Homocysteine  (cytosol_0)
   Note: PROTEIN_ASSOCIATION:(B2R09.fsa_assembly.RAST.CDS.999 or B2R09.fsa_assembly.RAST.CDS.2611 or B2R09.fsa_assembly.RAST.CDS.2205)

1880. D erythro 1 Imidazol 4 ylglycerol 3 phosphate hydro lyase
   D erythro imidazol glycerol phosphate -> H2O + imidazole acetol phosphate  (cytosol_0)
   Note: PROTEIN_ASSOCIATION:B2R09.fsa_assembly.RAST.CDS.2214

1881. 2 Deoxyuridine 5 monophosphate phosphohydrolase
   H2O + dUMP -> Phosphate + Deoxyuridine  (cytosol_0)
   Note: PROTEIN_ASSOCIATION:(B2R09.fsa_assembly.RAST.CDS.3297 or B2R09.fsa_assembly.RAST.CDS.3297 or (B2R09.fsa_assembly.RAST.CDS.2907 or B2R09.fsa_assembly.RAST.CDS.3455))

1882. Pyridoxine 5 phosphate oxygen oxidoreductase
   Pyridoxine phosphate + O2 -> Pyridoxal phosphate + H2O2  (cytosol_0)
   Note: PROTEIN_ASSOCIATION:(B2R09.fsa_assembly.RAST.CDS.3513 or B2R09.fsa_assembly.RAST.CDS.2573)

1883. D Glyceraldehyde NAD plus oxidoreductase
   NAD + H2O + D Glyceraldehyde -> 2 H plus + NADH + Glycerate  (cytosol_0)
   Note: PROTEIN_ASSOCIATION:(B2R09.fsa_assembly.RAST.CDS.1737 or B2R09.fsa_assembly.RAST.CDS.2734 or B2R09.fsa_assembly.RAST.CDS.3051 or B2R09.fsa_assembly.RAST.CDS.2250 or B2R09.fsa_assembly.RAST.CDS.697 or B2R09.fsa_assembly.RAST.CDS.1589 or B2R09.fsa_assembly.RAST.CDS.2884 or B2R09.fsa_assembly.RAST.CDS.2121 or B2R09.fsa_assembly.RAST.CDS.1657 or B2R09.fsa_assembly.RAST.CDS.574)

1884. acyl coenzyme A ligase
   ATP + CoA + Myristic acid -> PPi + H plus + AMP + Myristoyl CoA  (cytosol_0)
   Note: PROTEIN_ASSOCIATION:(B2R09.fsa_assembly.RAST.CDS.966 or B2R09.fsa_assembly.RAST.CDS.1961 or B2R09.fsa_assembly.RAST.CDS.725 or B2R09.fsa_assembly.RAST.CDS.802 or B2R09.fsa_assembly.RAST.CDS.1749)

1885. R04989
   NADPH + O2 + 2 Octaprenyl 6 methoxyphenol -> H plus + H2O + NADP + 2 Octaprenyl 6 methoxy 1 4 benzoquinone  (cytosol_0)
   Note: PROTEIN_ASSOCIATION:(B2R09.fsa_assembly.RAST.CDS.267 or B2R09.fsa_assembly.RAST.CDS.312)

1886. heptosyltransferase III LPS core synthesis
   ADP L glycero D manno heptose + phospho heptosyl heptosyl kdo2 lipidA -> ADP + heptosyl phospho heptosyl heptosyl kdo2 lipidA  (cytosol_0)
   Note: PROTEIN_ASSOCIATION:Unknown

1887. LPS heptose kinase II LPS core synthesis
   ATP + heptosyl phospho heptosyl heptosyl kdo2 lipidA -> H plus + ADP + phospho heptosyl phospho heptosyl heptosyl kdo2 lipidA  (cytosol_0)
   Note: PROTEIN_ASSOCIATION:Unknown

1888. 3 deoxy D manno octulosonic acid transferase III LPS core biosynthesis
   CMP KDO + phospho heptosyl phospho heptosyl heptosyl kdo2 lipidA -> H plus + CMP + kdo phospho heptosyl phospho heptosyl heptosyl kdo2 lipidA  (cytosol_0)
   Note: PROTEIN_ASSOCIATION:Unknown

1889. R04594
   H2O + alpha Ribazole 5 phosphate -> Phosphate + alpha Ribazole  (cytosol_0)
   Note: PROTEIN_ASSOCIATION:Unknown

1890. alpha D Glucose 1 phosphate 1 6 phosphomutase
   D glucose 6 phosphate -> Glucose 1 phosphate  (cytosol_0)
   Note: PROTEIN_ASSOCIATION:Unknown

1891. ATP D Gluconate 6 phosphotransferase
   ATP + GLCN -> H plus + ADP + 6 Phospho D gluconate  (cytosol_0)
   Note: PROTEIN_ASSOCIATION:6B07.fsa_assembly.RAST.CDS.1173

1892. prephytoene diphosphate geranylgeranyl diphosphate geranylgeranyltransferase
   Prephytoene diphosphate -> PPi + H plus + 15 cis Phytoene  (cytosol_0)
   Note: PROTEIN_ASSOCIATION:6B07.fsa_assembly.RAST.CDS.1750

1893. prephytoene diphosphate geranylgeranyl diphosphate geranylgeranyltransferase
   Prephytoene diphosphate -> PPi + H plus + Phytoene  (cytosol_0)
   Note: PROTEIN_ASSOCIATION:6B07.fsa_assembly.RAST.CDS.1750

1894. 2 Amino 4 hydroxy 6 erythro 1 2 3 trihydroxypropyl dihydropteridine triphosphate hydrolase
   2 5 Diamino 6 5 triphosphoryl 3 4 trihydroxy 2 oxopentyl amino 4 oxopyrimidine -> H2O + 7 8 Dihydroneopterin 3 triphosphate  (cytosol_0)
   Note: PROTEIN_ASSOCIATION:((6B07.fsa_assembly.RAST.CDS.2054 or 6B07.fsa_assembly.RAST.CDS.1010 or 6B07.fsa_assembly.RAST.CDS.742) or 6B07.fsa_assembly.RAST.CDS.3709)

1895. lactate oxidation
   Ubiquinone 8 + L Lactate -> Ubiquinol 8 + Pyruvate  (cytosol_0)
   Note: PROTEIN_ASSOCIATION:6B07.fsa_assembly.RAST.CDS.1627

1896. Geranylgeranyl diphosphate geranylgeranyl diphosphate geranylgeranyltransferase
   2 Geranylgeranyl diphosphate -> PPi + H plus + Prephytoene diphosphate  (cytosol_0)
   Note: PROTEIN_ASSOCIATION:6B07.fsa_assembly.RAST.CDS.1750

1897. 2 5 Diaminopyrimidine nucleoside triphosphate mutase
   2 5 Diaminopyrimidine nucleoside triphosphate <-> 2 5 Diamino 6 5 triphosphoryl 3 4 trihydroxy 2 oxopentyl amino 4 oxopyrimidine  (cytosol_0)
   Note: PROTEIN_ASSOCIATION:(6B07.fsa_assembly.RAST.CDS.2054 or 6B07.fsa_assembly.RAST.CDS.1010 or 6B07.fsa_assembly.RAST.CDS.742)

1898. Nicotinamide ribonucleotide phosphohydrolase
   H2O + Nicotinamide ribonucleotide -> Phosphate + N Ribosylnicotinamide  (cytosol_0)
   Note: PROTEIN_ASSOCIATION:((6B07.fsa_assembly.RAST.CDS.1187 or 6B07.fsa_assembly.RAST.CDS.1188) or 6B07.fsa_assembly.RAST.CDS.3489)

1899. ATP N ribosylnicotinamide 5 phosphotransferase
   ATP + N Ribosylnicotinamide -> H plus + ADP + Nicotinamide ribonucleotide  (cytosol_0)
   Note: PROTEIN_ASSOCIATION:6B07.fsa_assembly.RAST.CDS.3314

1900. ATP nicotinamide nucleotide adenylyltransferase
   ATP + Nicotinamide ribonucleotide -> PPi + NAD  (cytosol_0)
   Note: PROTEIN_ASSOCIATION:6B07.fsa_assembly.RAST.CDS.2760

1901. 3 Hydroxyanthranilate oxygen 3 4 oxidoreductase decyclizing
   3 Hydroxyanthranilate + O2 -> H plus + 2 Amino 3 carboxymuconate semialdehyde  (cytosol_0)
   Note: PROTEIN_ASSOCIATION:6B07.fsa_assembly.RAST.CDS.3199

1902. R04293
   2 Amino 3 carboxymuconate semialdehyde -> H2O + Quinolinate  (cytosol_0)
   Note: PROTEIN_ASSOCIATION:Unknown

1903. 5 Formyltetrahydrofolate cyclo ligase ADP forming
   ATP + 5 Formyltetrahydrofolate -> ADP + Phosphate + 5 10 Methenyltetrahydrofolate  (cytosol_0)
   Note: PROTEIN_ASSOCIATION:6B07.fsa_assembly.RAST.CDS.3234

1904. L histidinal NAD plus oxidoreductase
   NAD + H2O + L Histidinal -> 2 H plus + NADH + L Histidine  (cytosol_0)
   Note: PROTEIN_ASSOCIATION:6B07.fsa_assembly.RAST.CDS.796

1905. ATP deoxyadenosine 5 phosphotransferase
   ATP + Deoxyadenosine -> H plus + ADP + dAMP  (cytosol_0)
   Note: PROTEIN_ASSOCIATION:((6B07.fsa_assembly.RAST.CDS.2331 or 6B07.fsa_assembly.RAST.CDS.52) and (6B07.fsa_assembly.RAST.CDS.52 or 6B07.fsa_assembly.RAST.CDS.2331))

1906. 2 Deoxyadenosine 5 monophosphate phosphohydrolase
   H2O + dAMP -> Phosphate + Deoxyadenosine  (cytosol_0)
   Note: PROTEIN_ASSOCIATION:((6B07.fsa_assembly.RAST.CDS.1188 or 6B07.fsa_assembly.RAST.CDS.1187) or 6B07.fsa_assembly.RAST.CDS.3489 or 6B07.fsa_assembly.RAST.CDS.3910)

1907. L Lactate dehydrogenase menaquinone
   Menaquinone 8 + L Lactate -> Pyruvate + Menaquinol 8  (cytosol_0)
   Note: PROTEIN_ASSOCIATION:6B07.fsa_assembly.RAST.CDS.1627

1908. ATP pantothenate 4 phosphotransferase
   ATP + PAN -> H plus + ADP + 4 phosphopantothenate  (cytosol_0)
   Note: PROTEIN_ASSOCIATION:6B07.fsa_assembly.RAST.CDS.3474

1909. DLACTDEHYDROGFAD RXNcmetaexpCPD 9956
   Ubiquinone 8 + D Lactate -> Ubiquinol 8 + Pyruvate  (cytosol_0)
   Note: PROTEIN_ASSOCIATION:6B07.fsa_assembly.RAST.CDS.877

1910. 10 Formyltetrahydrofolate amidohydrolase
   H2O + 10 Formyltetrahydrofolate -> H plus + Formate + Tetrahydrofolate  (cytosol_0)
   Note: PROTEIN_ASSOCIATION:6B07.fsa_assembly.RAST.CDS.1914

1911. UDP N acetylmuramoyl L alanyl D glutamyl L lysine alanyl D alanine
   ATP + Ala + UDP N acetylmuramoyl L alanyl gamma D glutamyl L lysine -> H plus + ADP + Phosphate + UDPMurAcoyl L Ala D gamma Glu L Lys D Ala D Ala  (cytosol_0)
   Note: PROTEIN_ASSOCIATION:6B07.fsa_assembly.RAST.CDS.18

1912. acyl coenzyme A ligase
   CoA + ATP + ocdca -> PPi + H plus + AMP + strcoa  (cytosol_0)
   Note: PROTEIN_ASSOCIATION:(6B07.fsa_assembly.RAST.CDS.1285 or 6B07.fsa_assembly.RAST.CDS.1310)

1913. D erythro 1 Imidazol 4 ylglycerol 3 phosphate hydro lyase
   D erythro imidazol glycerol phosphate -> H2O + imidazole acetol phosphate  (cytosol_0)
   Note: PROTEIN_ASSOCIATION:6B07.fsa_assembly.RAST.CDS.798

1914. D Glucono 1 5 lactone lactonohydrolase
   H2O + Gluconolactone -> H plus + GLCN  (cytosol_0)
   Note: PROTEIN_ASSOCIATION:(6B07.fsa_assembly.RAST.CDS.1816 or 6B07.fsa_assembly.RAST.CDS.559)

1915. Pyridoxine 5 phosphate oxygen oxidoreductase
   Pyridoxine phosphate + O2 -> Pyridoxal phosphate + H2O2  (cytosol_0)
   Note: PROTEIN_ASSOCIATION:6B07.fsa_assembly.RAST.CDS.3907

1916. CoA apo acyl carrier protein pantetheinephosphotransferase
   CoA + apo ACP -> ACP + Adenosine 3 5 bisphosphate  (cytosol_0)
   Note: PROTEIN_ASSOCIATION:Unknown

1917. heptosyltransferase III LPS core synthesis
   ADP L glycero D manno heptose + phospho heptosyl heptosyl kdo2 lipidA -> ADP + heptosyl phospho heptosyl heptosyl kdo2 lipidA  (cytosol_0)
   Note: PROTEIN_ASSOCIATION:Unknown

1918. LPS heptose kinase II LPS core synthesis
   ATP + heptosyl phospho heptosyl heptosyl kdo2 lipidA -> H plus + ADP + phospho heptosyl phospho heptosyl heptosyl kdo2 lipidA  (cytosol_0)
   Note: PROTEIN_ASSOCIATION:Unknown

1919. 3 deoxy D manno octulosonic acid transferase III LPS core biosynthesis
   CMP KDO + phospho heptosyl phospho heptosyl heptosyl kdo2 lipidA -> H plus + CMP + kdo phospho heptosyl phospho heptosyl heptosyl kdo2 lipidA  (cytosol_0)
   Note: PROTEIN_ASSOCIATION:Unknown